Tetrahydrobiopterin metabolism in Escherichia coli DEC13A
Subsystem of AGORA2 Escherichia coli DEC13A, a genome-scale metabolic model of Escherichia coli DEC13A, version 2.01. It holds 3 reactions and 2 genes.

- 6,7-dihydrobiopterin + H+ + NADH → NAD+ + 5,6,7,8-tetrahydrobiopterin in the cytosol. 6, 7-Dihydropteridine Reductase (EC 1.5.1.34), encoded by BE02_RS17995.
- GTP + H2O → 7,8-dihydroneopterin 3-triphosphate(4-) + Formate + H+ in the cytosol. GTP Cyclohydrolase I (EC 3.5.4.16), encoded by 868196.3.2361_1.peg.
- 6,7-dihydrobiopterin + H+ + NADPH → NADP+ + 5,6,7,8-tetrahydrobiopterin in the cytosol. NADPH:6, 7-Dihydropteridine Oxidoreductase Ec:1.5.1.34, encoded by BE02_RS17995.

Genes: BE02_RS17995, 868196.3.2361_1.peg